A KEGG organism pathway
Organism: Rickettsia rickettsii Sheila Smith (Prokaryotes > Bacteria > Alphaproteobacteria > Rickettsia)
Genes are placed on KEGG's reference pathway by orthology. The organism may not use every step.

Genes
- A1G_04130: hypothetical protein [K04487; EC 2.8.1.7]
- A1G_04125: cysteine desulfurase [K04487; EC 2.8.1.7]
- trmU (A1G_02335): tRNA (5-methylaminomethyl-2-thiouridylate)-methyltransferase [K00566; EC 2.8.1.13]

Name of this pathway: Sulfur relay system - Rickettsia rickettsii Sheila Smith
KEGG pathway rri04122
Class: Genetic Information Processing > Folding, sorting and degradation
